SRR9205976.asm1 (Gibbons-Lab/2021_microbiome_course_data): Methionine Metabolism
Organism: an organism or community that the file does not name
23 reactions and 12 genes.
The model file names no subsystems; reactions are grouped by the subsystem or pathway that their identifiers have in BiGG, VMH, KEGG or MetaCyc, so a group may be only a fragment of its pathway.

1. Homoserine O trans acetylase, EC 2.3.1.31
   Acetyl-CoA + L-Homoserine -> O Acetyl L homoserine + CoA  (cytosol)
   Genes: k141_60_125 or k141_60_126

2. O acetylhomoserine  thiol  lyase, EC 2.5.1.49
   O Acetyl L homoserine + Methanethiol -> Acetate + H+ + L-Methionine  (cytosol)
   Genes: k141_60_125 or (k141_5_123 and k141_60_125)

3. HCYSS2
   Acetate + H+ + L-Homocysteine + Sulfite + Oxidized thioredoxin -> O Acetyl L homoserine + Reduced thioredoxin + Thiosulfate  (cytosol)
   Genes: k141_60_125

4. O acetylhomoserine  thiol  lyase, EC 2.5.1.49
   O Acetyl L homoserine + Hydrogen sulfide -> Acetate + H+ + L-Homocysteine  (cytosol)
   Genes: k141_60_125

5. Metb1 (rev), EC 2.5.1.48
   O Acetyl L homoserine + L-Cysteine <-> Acetate + L-Cystathionine + H+  (cytosol)
   Genes: k141_60_125

6. Cystathionine g lyase, EC 4.4.1.1
   L-Cystathionine + H2O -> 2-Oxobutanoate + L-Cysteine + Ammonium  (cytosol)
   Genes: k141_60_125

7. O-succinylhomoserine lyase (L-cysteine), EC 2.5.1.48
   L-Cysteine + O-Succinyl-L-homoserine -> L-Cystathionine + H+ + Succinate  (cytosol)
   Genes: k141_60_125

8. Cystathionine b-lyase, EC 4.4.1.8
   L-Cystathionine + H2O -> L-Homocysteine + Ammonium + Pyruvate  (cytosol)
   Genes: k141_44_24 or k141_60_125

9. Adenosylhomocysteinase, EC 3.3.1.1
   S-Adenosyl-L-homocysteine + H2O <-> Adenosine + L-Homocysteine  (cytosol)
   Genes: k141_23_9

10. Cystathionine beta synthase, EC 4.2.1.22
   L-Homocysteine + L-Serine -> L-Cystathionine + H2O  (cytosol)
   Genes: k141_5_123

11. Homocysteine S-methyltransferase, EC 2.1.1.10
   S-Adenosyl-L-methionine + L-Homocysteine -> S-Adenosyl-L-homocysteine + H+ + L-Methionine  (cytosol)
   Genes: k141_38_56 or k141_47_196

12. Cytosine 5 methyltransferase, EC 2.1.1.37
   S-Adenosyl-L-methionine + Cytosine <-> 5-Methylcytosine + S-Adenosyl-L-homocysteine + H+  (cytosol)
   Genes: k141_60_96

13. Methionine adenosyltransferase, EC 2.5.1.6
   ATP + H2O + L-Methionine -> S-Adenosyl-L-methionine + Phosphate + Diphosphate  (cytosol)
   Genes: k141_58_42

14. Methionine g lyase, EC 4.4.1.11
   H2O + L-Methionine -> 2-Oxobutanoate + Methanethiol + Ammonium  (cytosol)
   Genes: k141_60_125

15. Methionine oxidation (spontaneous)
   Hydrogen peroxide + L-Methionine -> H2O + L-Methionine Sulfoxide  (cytosol)
   Genes: none (spontaneous)

16. L-methionine-S-oxide reductase, EC 1.8.4.13, 1.8.4.14
   L-Methionine Sulfoxide + Reduced thioredoxin -> H2O + L-Methionine + Oxidized thioredoxin  (cytosol)
   Genes: k141_44_17 or k141_60_36 or (k141_44_17 and k141_60_36)

17. Methionine oxidation 2 (spontaneous)
   Hydrogen peroxide + L-Methionine -> H2O + L-methionine-R-sulfoxide  (cytosol)
   Genes: none (spontaneous)

18. L-methionine-R-sulfoxide reductase, EC 1.8.4.14
   L-methionine-R-sulfoxide + Reduced thioredoxin -> H2O + L-Methionine + Oxidized thioredoxin  (cytosol)
   Genes: k141_44_17 or k141_60_36 or (k141_44_17 and k141_60_36)

19. MS_1
   L-Homocysteine + 5 Methyltetrahydropteroyltri L glutamate C25H36N8O12 <-> Tetrahydropteroyltri L glutamate C24H34N8O12 + L-Methionine  (cytosol)
   Genes: k141_44_58

20. Methionine synthase, EC 2.1.1.13
   5-Methyltetrahydrofolate + L-Homocysteine -> H+ + L-Methionine + 5,6,7,8-Tetrahydrofolate  (cytosol)
   Genes: k141_47_196

21. O succinylhomoserine lyase  H2S, EC 2.5.1.-, 2.5.1.48
   Hydrogen sulfide + O-Succinyl-L-homoserine <-> L-Homocysteine + Succinate + H+  (cytosol)
   Genes: k141_60_125

22. O-succinylhomoserine lyase (H2S), EC 2.5.1.-, 2.5.1.48
   Hydrogen sulfide + O-Succinyl-L-homoserine <-> H+ + L-Homocysteine + Succinate  (cytosol)
   Genes: k141_60_125

23. O succinylhomoserine lyase  elimination   reversible, EC 2.5.1.48, 4.2.99.9
   H2O + O-Succinyl-L-homoserine -> 2-Oxobutanoate + H+ + Ammonium + Succinate  (cytosol)
   Genes: k141_60_125

Genes: k141_23_9, k141_60_125, k141_5_123, k141_44_24, k141_60_96, k141_38_56, k141_47_196, k141_60_126, k141_58_42, k141_44_17, k141_60_36, k141_44_58